Peptidoglycan biosynthesis in Ligilactobacillus ruminis
Subsystem of Lactobacillus ruminis strain DPC 6830 (Tjmoutinho/Lactobacillus), a genome-scale metabolic model of Ligilactobacillus ruminis. It holds 7 reactions and 5 genes.
The model file names no subsystems; reactions are grouped by the subsystem or pathway that their identifiers have in BiGG, VMH, KEGG or MetaCyc, so a group may be only a fragment of its pathway.

1. UDP-N-acetylmuramoyl-L-alanyl-D-glutamate:L-lysine gamma-ligase (ADP-forming), EC 6.3.2.7
   ATP + L-Lysine + UDP-N-acetylmuramoyl-L-alanyl-D-glutamate ⇌ ADP + Phosphate + H+ + UDP-N-acetylmuramoyl-L-alanyl-D-glutamyl-L-lysine  (cytosol)
   Genes: 1623_._11_._peg_._768

2. Undecaprenyl-diphosphate phosphohydrolase, EC 3.6.1.27
   H2O + Bactoprenyl diphosphate → Phosphate + 2 H+ + Undecaprenylphosphate  (cytosol)
   Genes: 1623_._11_._peg_._1281

3. UDPMurAc(oyl-L-Ala-D-gamma-Glu-L-Lys-D-Ala-D-Ala):undecaprenyl-phosphate phospho-N-acetylmuramoyl-pentapeptide-transferase, EC 2.7.8.13
   Undecaprenylphosphate + UDPMurAc(oyl-L-Ala-D-gamma-Glu-L-Lys-D-Ala-D-Ala) ⇌ UMP + MurAc(oyl-L-Ala-D-gamma-Glu-L-Lys-D-Ala-D-Ala)-diphospho- undecaprenol  (cytosol)
   Genes: 1623_._11_._peg_._708

4. UDP-N-acetylmuramoyl-L-alanyl-gamma-D-glutamyl-meso-2,6-diaminopimeloyl-D-alanyl-D-alanine:undecaprenyl-phosphate phospho-N-acetylmuramoyl-pentapeptide-transferase, EC 2.7.8.13
   Undecaprenylphosphate + UDP-N-acetylmuramoyl-L-alanyl-D-glutamyl-6-carboxy-L-lysyl-D-alanyl- D-alanine ⇌ UMP + Undecaprenyl-diphospho-N-acetylmuramoyl-L-alanyl-D-glutamyl-meso-2-6-diaminopimeloyl-D-alanyl-D-alanine  (cytosol)
   Genes: 1623_._11_._peg_._708

5. UDP-N-acetyl-D-glucosamine:undecaprenyl-diphospho-N-acetylmuramoyl-L-alanyl-gamma-D-glutamyl-meso-2,6-diaminopimeloyl-D-alanyl-D-alanine 4-beta-N-acetylglucosaminlytransferase, EC 2.4.1.227
   UDP-N-acetylglucosamine + Undecaprenyl-diphospho-N-acetylmuramoyl-L-alanyl-D-glutamyl-meso-2-6-diaminopimeloyl-D-alanyl-D-alanine ⇌ UDP + Undecaprenyl-diphospho-N-acetylmuramoyl--N-acetylglucosamine-L-ala-D-glu-meso-2-6-diaminopimeloyl-D-ala-D-ala  (cytosol)
   Genes: 1623_._11_._peg_._710

6. UDP-N-acetyl-D-glucosamine:N-acetyl-alpha-D-muramyl(oyl-L-Ala-gamma-D-Glu-L-Lys-D-Ala-D-Ala)-diphosphoundecaprenol 4-beta-N-acetylglucosaminlytransferase, EC 2.4.1.227
   UDP-N-acetylglucosamine + MurAc(oyl-L-Ala-D-gamma-Glu-L-Lys-D-Ala-D-Ala)-diphospho- undecaprenol ⇌ UDP + Undecaprenyl-diphospho-N-acetylmuramoyl-(N-acetylglucosamine)-L-alanyl-gamma-D-glutamyl-L-lysyl-D-alanyl-D-alanine  (cytosol)
   Genes: 1623_._11_._peg_._710

7. Undecaprenyl-diphospho-N-acetylmuramoyl-(N-acetylglucosamine)-L-alanyl-gamma-D-glutamyl-L-lysyl-D-alanyl-D-alanine:ammonia ligase (ADP-forming), EC 6.3.5.-
   ATP + NH3 + Undecaprenyl-diphospho-N-acetylmuramoyl-(N-acetylglucosamine)-L-alanyl-gamma-D-glutamyl-L-lysyl-D-alanyl-D-alanine → ADP + Phosphate + H+ + Undecaprenyl-diphospho-N-acetylmuramoyl-(N-acetylglucosamine)-L-alanyl-D-isoglutaminyl-L-lysyl-D-alanyl-D-alanine  (cytosol)
   Genes: 1623_._11_._peg_._777

Genes: 1623_._11_._peg_._710, 1623_._11_._peg_._708, 1623_._11_._peg_._768, 1623_._11_._peg_._777, 1623_._11_._peg_._1281